Unassigned in an organism or community that the file does not name (part 7 of 11)
Subsystem of Model Exported from COBRA Toolbox (lzh0321/dMORP-different-pH), a genome-scale metabolic model of an organism or community that the file does not name. It holds 1529 reactions and 554 genes.

reaction | equation | compartment | EC | gene rule | PMID
R0585_EXP_2: Protoporphyrinogen-IX:oxygen oxidoreductase | 3 O2 [cytoplasm] + ProtoporphyrinogenIX [cytoplasm] + 1.02851 prot-A0A8B4BRK1 [unknownCompartment3] -> 3 H2O2 [cytoplasm] + Protoporphyrin [cytoplasm] | several | - | SAMN02745208_00515 | -
R0706_EXP_1: coproporphyrinogen III oxidase (coproporphyrin-forming) | CoproporphyrinogenIII [cytoplasm] + 3 O2 [cytoplasm] + 30.6673 prot-A0A8B4BWN6 [unknownCompartment3] -> Coproporphyrin-III [cytoplasm] + 3 H2O2 [cytoplasm] | several | - | SAMN02745208_02436 | -
R0786: coproporphyrin ferrochelatase | Coproporphyrin-III [cytoplasm] + Fe2+ [cytoplasm] + 24.8743 prot-A0A8B4BR86 [unknownCompartment3] -> Fe-coproporphyrin-III [cytoplasm] + 2 H+ [cytoplasm] | several | - | SAMN02745208_00516 | -
R0706_EXP_2: coproporphyrinogen III oxidase (coproporphyrin-forming) | CoproporphyrinogenIII [cytoplasm] + 3 O2 [cytoplasm] + 31.526 prot-A0A8B4BRK1 [unknownCompartment3] -> Coproporphyrin-III [cytoplasm] + 3 H2O2 [cytoplasm] | several | - | SAMN02745208_00515 | -
R0741: coproporphyrinogen dehydrogenase;coproporphyrinogen III dehydrogenase | CoproporphyrinogenIII [cytoplasm] + 2 S-Adenosyl-L-methionine [cytoplasm] + 548.927 prot-A0A8B4BUQ4 [unknownCompartment3] -> 2 5-Deoxyadenosine [cytoplasm] + 2 CO2 [cytoplasm] + 2 L-Methionine [cytoplasm] + ProtoporphyrinogenIX [cytoplasm] | several | - | SAMN02745208_00767 | -
R0395_REV_EXP_1: 5-Methyltetrahydropteroyltri-L-glutamate:L-homocysteine (reversible) | L-Methionine [cytoplasm] + Tetrahydropteroyltri-L-glutamate [cytoplasm] + 19.3519 prot-A0A8B4BQR8 [unknownCompartment3] -> 5-Methyltetrahydropteroyltri-L-glutamate [cytoplasm] + L-Homocysteine [cytoplasm] | several | - | SAMN02745208_00719 | -
R0395_EXP_1: 5-Methyltetrahydropteroyltri-L-glutamate:L-homocysteine | 5-Methyltetrahydropteroyltri-L-glutamate [cytoplasm] + L-Homocysteine [cytoplasm] + 25.8025 prot-A0A8B4BQR8 [unknownCompartment3] -> L-Methionine [cytoplasm] + Tetrahydropteroyltri-L-glutamate [cytoplasm] | several | - | SAMN02745208_00719 | -
R0395_REV_EXP_2: 5-Methyltetrahydropteroyltri-L-glutamate:L-homocysteine (reversible) | L-Methionine [cytoplasm] + Tetrahydropteroyltri-L-glutamate [cytoplasm] + 40.519 prot-A0A8B4BSB2 [unknownCompartment3] -> 5-Methyltetrahydropteroyltri-L-glutamate [cytoplasm] + L-Homocysteine [cytoplasm] | several | - | SAMN02745208_01172 | -
R0395_EXP_2: 5-Methyltetrahydropteroyltri-L-glutamate:L-homocysteine | 5-Methyltetrahydropteroyltri-L-glutamate [cytoplasm] + L-Homocysteine [cytoplasm] + 54.0253 prot-A0A8B4BSB2 [unknownCompartment3] -> L-Methionine [cytoplasm] + Tetrahydropteroyltri-L-glutamate [cytoplasm] | several | - | SAMN02745208_01172 | -
R0395_REV_EXP_3: 5-Methyltetrahydropteroyltri-L-glutamate:L-homocysteine (reversible) | L-Methionine [cytoplasm] + Tetrahydropteroyltri-L-glutamate [cytoplasm] + 19.1833 prot-A0A8B4BR91 [unknownCompartment3] -> 5-Methyltetrahydropteroyltri-L-glutamate [cytoplasm] + L-Homocysteine [cytoplasm] | several | - | SAMN02745208_00882 | -
R0395_EXP_3: 5-Methyltetrahydropteroyltri-L-glutamate:L-homocysteine | 5-Methyltetrahydropteroyltri-L-glutamate [cytoplasm] + L-Homocysteine [cytoplasm] + 25.5778 prot-A0A8B4BR91 [unknownCompartment3] -> L-Methionine [cytoplasm] + Tetrahydropteroyltri-L-glutamate [cytoplasm] | several | - | SAMN02745208_00882 | -
R0383_EXP_1: 5-Methyltetrahydrofolate:L-homocysteine S-methyltransferase | 5-Methyltetrahydrofolate [cytoplasm] + L-Homocysteine [cytoplasm] + 1.39389 prot-A0A8B4BQR8 [unknownCompartment3] -> L-Methionine [cytoplasm] + Tetrahydrofolate [cytoplasm] | several | - | SAMN02745208_00719 | -
R0503_REV: 5,10-Methylenetetrahydrofolate:glycine hydroxymethyltransferase (reversible) | L-Serine [cytoplasm] + Tetrahydrofolate [cytoplasm] + 0.0197357 prot-A0A8B4BX43 [unknownCompartment3] -> 5-10-Methylenetetrahydrofolate [cytoplasm] + Glycine [cytoplasm] + H2O [cytoplasm] | several | - | SAMN02745208_02001 | -
R0507_REV: 5-methyltetrahydrofolate:NAD+ oxidoreductase (reversible) | 5-10-Methylenetetrahydrofolate [cytoplasm] + H+ [cytoplasm] + NADH [cytoplasm] + 0.120535 prot-A0A8B4BV19 [unknownCompartment3] -> 5-Methyltetrahydrofolate [cytoplasm] + NAD [cytoplasm] | several | - | SAMN02745208_01440 | -
R0383_EXP_2: 5-Methyltetrahydrofolate:L-homocysteine S-methyltransferase | 5-Methyltetrahydrofolate [cytoplasm] + L-Homocysteine [cytoplasm] + 4.19898 prot-A0A8B4BT51 [unknownCompartment3] -> L-Methionine [cytoplasm] + Tetrahydrofolate [cytoplasm] | several | - | SAMN02745208_01439 | -
R0506: S-aminomethyldihydrolipoylprotein:(6S)-tetrahydrofolate | S-Aminomethyldihydrolipoylprotein [cytoplasm] + Tetrahydrofolate [cytoplasm] + 0.543022 prot-A0A8B4BSB3 [unknownCompartment3] -> 5-10-Methylenetetrahydrofolate [cytoplasm] + Dihydrolipolprotein [cytoplasm] + NH3 [cytoplasm] | several | - | SAMN02745208_01153 | -
R0543: 5,10-Methylenetetrahydrofolate:3-methyl-2-oxobutanoate | 3-Methyl-2-oxobutanoate [cytoplasm] + 5-10-Methylenetetrahydrofolate [cytoplasm] + H2O [cytoplasm] + 10.668 prot-A0A8B4BQH7 [unknownCompartment3] -> 2-Dehydropantoate [cytoplasm] + Tetrahydrofolate [cytoplasm] | several | - | SAMN02745208_00309 | -
R0545_REV_EXP_1: (R)-Pantoate:NADP+ 2-oxidoreductase (reversible) | 2-Dehydropantoate [cytoplasm] + H+ [cytoplasm] + NADPH [cytoplasm] + 0.386922 prot-A0A8B4BXN2 [unknownCompartment3] -> NADP [cytoplasm] + Pantoate [cytoplasm] | several | - | SAMN02745208_02144 | -
R0545_EXP_1: (R)-Pantoate:NADP+ 2-oxidoreductase | NADP [cytoplasm] + Pantoate [cytoplasm] + 0.241826 prot-A0A8B4BXN2 [unknownCompartment3] -> 2-Dehydropantoate [cytoplasm] + H+ [cytoplasm] + NADPH [cytoplasm] | several | - | SAMN02745208_02144 | -
R0545_REV_EXP_2: (R)-Pantoate:NADP+ 2-oxidoreductase (reversible) | 2-Dehydropantoate [cytoplasm] + H+ [cytoplasm] + NADPH [cytoplasm] + 0.353733 prot-A0A8B4BRA4 [unknownCompartment3] -> NADP [cytoplasm] + Pantoate [cytoplasm] | several | - | SAMN02745208_00385 | -
R0545_EXP_2: (R)-Pantoate:NADP+ 2-oxidoreductase | NADP [cytoplasm] + Pantoate [cytoplasm] + 0.221083 prot-A0A8B4BRA4 [unknownCompartment3] -> 2-Dehydropantoate [cytoplasm] + H+ [cytoplasm] + NADPH [cytoplasm] | several | - | SAMN02745208_00385 | -
R0546: (R)-Pantoate:beta-alanine ligase (AMP-forming) | ATP [cytoplasm] + Pantoate [cytoplasm] + beta-Alanine [cytoplasm] + 1.46359 prot-A0A8B4BSZ8 [unknownCompartment3] -> AMP [cytoplasm] + PAN [cytoplasm] + PPi [cytoplasm] | several | - | SAMN02745208_00308 | -
R0547: ATP:pantothenate 4-phosphotransferase | ATP [cytoplasm] + PAN [cytoplasm] + 4.10928 prot-A0A8B4BRP5 [unknownCompartment3] -> ADP [cytoplasm] + D-4-Phosphopantothenate [cytoplasm] | several | - | SAMN02745208_01005 | -
R0551: (R)-4-Phosphopantothenate:L-cysteine ligase | ATP [cytoplasm] + D-4-Phosphopantothenate [cytoplasm] + L-Cysteine [cytoplasm] + 21.7143 prot-A0A8B4BVJ0 [unknownCompartment3] -> (R)-4-Phosphopantothenoyl-L-cysteine [cytoplasm] + AMP [cytoplasm] + PPi [cytoplasm] | several | - | SAMN02745208_02223 | -
T0081_REV: pantothenate:Na+ symporter (reversible) | Na+ [cytoplasm] + PAN [cytoplasm] + 0.297155 prot-A0A8B4BTG7 [unknownCompartment3] -> Na+ [extracellular] + PAN [extracellular] | several | - | SAMN02745208_01348 | -
T0081: pantothenate:Na+ symporter | Na+ [extracellular] + PAN [extracellular] + 0.297155 prot-A0A8B4BTG7 [unknownCompartment3] -> Na+ [cytoplasm] + PAN [cytoplasm] | several | - | SAMN02745208_01348 | -
R0563: 5,6,7,8-Tetrahydrofolate:NADP+ oxidoreductase | NADP [cytoplasm] + Tetrahydrofolate [cytoplasm] + 0.0182032 prot-A0A8B4BRN4 [unknownCompartment3] -> Dihydrofolate [cytoplasm] + H+ [cytoplasm] + NADPH [cytoplasm] | several | - | SAMN02745208_00024 | -
R0711_REV: R04326 (reversible) | H+ [cytoplasm] + N-Formyl-GAR [cytoplasm] + Tetrahydrofolate [cytoplasm] + 0.150493 prot-A0A8B4BVH7 [unknownCompartment3] -> 5-10-Methenyltetrahydrofolate [cytoplasm] + GAR [cytoplasm] + H2O [cytoplasm] | several | - | SAMN02745208_01320 | -
R0680: 5,10-methenyltetrahydrofolate hydrolase | 5-10-Methenyltetrahydrofolate [cytoplasm] + H2O [cytoplasm] + 0.543022 prot-A0A8B4BSB3 [unknownCompartment3] -> 5-Formyltetrahydrofolate [cytoplasm] + H+ [cytoplasm] | several | - | SAMN02745208_01153 | -
R0505: 5-Formyltetrahydrofolate cyclo-ligase (ADP-forming) | 5-Formyltetrahydrofolate [cytoplasm] + ATP [cytoplasm] + H+ [cytoplasm] + 1.08339 prot-A0A8B4BW91 [unknownCompartment3] -> 5-10-Methenyltetrahydrofolate [cytoplasm] + ADP [cytoplasm] + Phosphate [cytoplasm] | several | - | SAMN02745208_01624 | -
R0645_REV: 5-methyltetrahydrofolate:NADP+ oxidoreductase (reversible) | 5-10-Methylenetetrahydrofolate [cytoplasm] + H+ [cytoplasm] + NADPH [cytoplasm] + 0.120535 prot-A0A8B4BV19 [unknownCompartment3] -> 5-Methyltetrahydrofolate [cytoplasm] + NADP [cytoplasm] | several | - | SAMN02745208_01440 | -
R0507: 5-methyltetrahydrofolate:NAD+ oxidoreductase | 5-Methyltetrahydrofolate [cytoplasm] + NAD [cytoplasm] + 0.120535 prot-A0A8B4BV19 [unknownCompartment3] -> 5-10-Methylenetetrahydrofolate [cytoplasm] + H+ [cytoplasm] + NADH [cytoplasm] | several | - | SAMN02745208_01440 | -
R0645: 5-methyltetrahydrofolate:NADP+ oxidoreductase | 5-Methyltetrahydrofolate [cytoplasm] + NADP [cytoplasm] + 0.120535 prot-A0A8B4BV19 [unknownCompartment3] -> 5-10-Methylenetetrahydrofolate [cytoplasm] + H+ [cytoplasm] + NADPH [cytoplasm] | several | - | SAMN02745208_01440 | -
R0376_EXP_1: dihydrolipoylprotein:NAD+ oxidoreductase | Dihydrolipolprotein [cytoplasm] + NAD [cytoplasm] + 0.0154273 prot-A0A8B4BRE6 [unknownCompartment3] -> H+ [cytoplasm] + Lipoylprotein [cytoplasm] + NADH [cytoplasm] | several | - | SAMN02745208_00426 | -
R0375: glycine:lipoylprotein oxidoreductase (decarboxylating and | Glycine [cytoplasm] + Lipoylprotein [cytoplasm] + 2.46738 prot-A0A8B4BT04 [unknownCompartment3] + 2.23643 prot-A0A8B4BUD1 [unknownCompartment3] -> CO2 [cytoplasm] + S-Aminomethyldihydrolipoylprotein [cytoplasm] | several | - | SAMN02745208_01154 and SAMN02745208_01155 | -
R0376_REV_EXP_1: dihydrolipoylprotein:NAD+ oxidoreductase (reversible) | H+ [cytoplasm] + Lipoylprotein [cytoplasm] + NADH [cytoplasm] + 0.030958 prot-A0A8B4BRE6 [unknownCompartment3] -> Dihydrolipolprotein [cytoplasm] + NAD [cytoplasm] | several | - | SAMN02745208_00426 | -
R0376_EXP_2: dihydrolipoylprotein:NAD+ oxidoreductase | Dihydrolipolprotein [cytoplasm] + NAD [cytoplasm] + 0.0150235 prot-A0A8B4BTR5 [unknownCompartment3] -> H+ [cytoplasm] + Lipoylprotein [cytoplasm] + NADH [cytoplasm] | several | - | SAMN02745208_01573 | -
R0376_REV_EXP_2: dihydrolipoylprotein:NAD+ oxidoreductase (reversible) | H+ [cytoplasm] + Lipoylprotein [cytoplasm] + NADH [cytoplasm] + 0.0301476 prot-A0A8B4BTR5 [unknownCompartment3] -> Dihydrolipolprotein [cytoplasm] + NAD [cytoplasm] | several | - | SAMN02745208_01573 | -
R0376_EXP_3: dihydrolipoylprotein:NAD+ oxidoreductase | Dihydrolipolprotein [cytoplasm] + NAD [cytoplasm] + 0.0153325 prot-A0A8B4BTI3 [unknownCompartment3] -> H+ [cytoplasm] + Lipoylprotein [cytoplasm] + NADH [cytoplasm] | several | - | SAMN02745208_01511 | -
R0376_REV_EXP_3: dihydrolipoylprotein:NAD+ oxidoreductase (reversible) | H+ [cytoplasm] + Lipoylprotein [cytoplasm] + NADH [cytoplasm] + 0.0307676 prot-A0A8B4BTI3 [unknownCompartment3] -> Dihydrolipolprotein [cytoplasm] + NAD [cytoplasm] | several | - | SAMN02745208_01511 | -
R0274: 5-Phospho-D-ribosylamine:glycine ligase (ADP-forming) | 5-Phosphoribosylamine [cytoplasm] + ATP [cytoplasm] + Glycine [cytoplasm] + 1.78437 prot-A0A8B4BVH0 [unknownCompartment3] -> ADP [cytoplasm] + GAR [cytoplasm] + Phosphate [cytoplasm] | several | - | SAMN02745208_01318 | -
R0386: L-homocysteine hydrogen-sulfide-lyase (deaminating; 2-oxobutanoate-forming) | H2O [cytoplasm] + L-Homocysteine [cytoplasm] + 8191.85 prot-A0A8B4BX28 [unknownCompartment3] -> 2-Oxobutyrate [cytoplasm] + H2S [cytoplasm] + NH3 [cytoplasm] | several | - | SAMN02745208_01929 | -
R0640_REV_EXP_1: 2-hydroxybutyrate:NAD+ oxidoreductase (reversible) | 2-Oxobutyrate [cytoplasm] + H+ [cytoplasm] + NADH [cytoplasm] + 0.00406342 prot-A0A8B4BV72 [unknownCompartment3] -> 2-Hydroxybutanoic-acid [cytoplasm] + NAD [cytoplasm] | several | - | SAMN02745208_01212 | -
R0640_EXP_1: 2-hydroxybutyrate:NAD+ oxidoreductase | 2-Hydroxybutanoic-acid [cytoplasm] + NAD [cytoplasm] + 0.00406342 prot-A0A8B4BV72 [unknownCompartment3] -> 2-Oxobutyrate [cytoplasm] + H+ [cytoplasm] + NADH [cytoplasm] | several | - | SAMN02745208_01212 | -
R0640_REV_EXP_2: 2-hydroxybutyrate:NAD+ oxidoreductase (reversible) | 2-Oxobutyrate [cytoplasm] + H+ [cytoplasm] + NADH [cytoplasm] + 0.00423736 prot-A0A8B4BXX3 [unknownCompartment3] -> 2-Hydroxybutanoic-acid [cytoplasm] + NAD [cytoplasm] | several | - | SAMN02745208_02788 | -
R0640_EXP_2: 2-hydroxybutyrate:NAD+ oxidoreductase | 2-Hydroxybutanoic-acid [cytoplasm] + NAD [cytoplasm] + 0.00423736 prot-A0A8B4BXX3 [unknownCompartment3] -> 2-Oxobutyrate [cytoplasm] + H+ [cytoplasm] + NADH [cytoplasm] | several | - | SAMN02745208_02788 | -
R0389: O-Succinyl-L-homoserine succinate-lyase (adding cysteine) | H2S [cytoplasm] + O-Succinyl-L-homoserine [cytoplasm] + 0.108629 prot-A0A8B4BT62 [unknownCompartment3] -> L-Homocysteine [cytoplasm] + Succinate [cytoplasm] | several | - | SAMN02745208_01240 | -
R0390: L-Serine hydro-lyase (adding homocysteine) | L-Homocysteine [cytoplasm] + L-Serine [cytoplasm] + 0.234758 prot-A0A8B4BVF2 [unknownCompartment3] -> Cystathionine [cytoplasm] + H2O [cytoplasm] | several | - | SAMN02745208_01003 | -
R0385: L-Cystathionine Lysteine-lyase (deaminating) | Cystathionine [cytoplasm] + H2O [cytoplasm] + 5.99298 prot-A0A8B4BX28 [unknownCompartment3] -> 2-Oxobutyrate [cytoplasm] + L-Cysteine [cytoplasm] + NH3 [cytoplasm] | several | - | SAMN02745208_01929 | -
R0381_EXP_2: L-Cysteine L-homocysteine-lyase (deaminating) | H2O [cytoplasm] + L-Cysteine [cytoplasm] + 18.209 prot-A0A8B4BYQ1 [unknownCompartment3] -> H2S [cytoplasm] + NH3 [cytoplasm] + Pyruvate [cytoplasm] | several | - | SAMN02745208_03072 | -
R0633: L-serine hydro-lyase (adding hydrogen sulfide, L-cysteine-forming) | H2S [cytoplasm] + L-Serine [cytoplasm] + 0.234758 prot-A0A8B4BVF2 [unknownCompartment3] -> H2O [cytoplasm] + L-Cysteine [cytoplasm] | several | - | SAMN02745208_01003 | -
R0381_EXP_3: L-Cysteine L-homocysteine-lyase (deaminating) | H2O [cytoplasm] + L-Cysteine [cytoplasm] + 16.995 prot-A0A8B4BX28 [unknownCompartment3] -> H2S [cytoplasm] + NH3 [cytoplasm] + Pyruvate [cytoplasm] | several | - | SAMN02745208_01929 | -
R0612: pyruvate phosphate dikinase;pyruvate orthophosphate dikinase | ATP [cytoplasm] + Phosphate [cytoplasm] + Pyruvate [cytoplasm] + 1.82856 prot-A0A8B4BR06 [unknownCompartment3] -> AMP [cytoplasm] + PPi [cytoplasm] + Phosphoenolpyruvate [cytoplasm] | several | - | SAMN02745208_00584 | -
R0003_REV: 2-Phospho-D-glycerate hydro-lyase (reversible) | H2O [cytoplasm] + Phosphoenolpyruvate [cytoplasm] + 0.381975 prot-A0A8B4BWG0 [unknownCompartment3] -> 2-Phospho-D-glycerate [cytoplasm] | several | - | SAMN02745208_02562 | -
R0010_REV_EXP_1: 2-Phospho-D-glycerate 2,3-phosphomutase (reversible) | 2-Phospho-D-glycerate [cytoplasm] + 0.0298088 prot-A0A8B4C025 [unknownCompartment3] -> 3-Phosphoglycerate [cytoplasm] | several | - | SAMN02745208_03108 | -
R0009_REV: ATP:3-phospho-D-glycerate 1-phosphotransferase (reversible) | 3-Phosphoglycerate [cytoplasm] + ATP [cytoplasm] + 0.0128681 prot-A0A8B4C004 [unknownCompartment3] -> 1-3-Bisphospho-D-glycerate [cytoplasm] + ADP [cytoplasm] | several | - | SAMN02745208_02566 | -
R0009: ATP:3-phospho-D-glycerate 1-phosphotransferase | 1-3-Bisphospho-D-glycerate [cytoplasm] + ADP [cytoplasm] + 0.00447673 prot-A0A8B4C004 [unknownCompartment3] -> 3-Phosphoglycerate [cytoplasm] + ATP [cytoplasm] | several | - | SAMN02745208_02566 | -
R0010_EXP_1: 2-Phospho-D-glycerate 2,3-phosphomutase | 3-Phosphoglycerate [cytoplasm] + 0.0111923 prot-A0A8B4C025 [unknownCompartment3] -> 2-Phospho-D-glycerate [cytoplasm] | several | - | SAMN02745208_03108 | -
R0010_REV_EXP_2: 2-Phospho-D-glycerate 2,3-phosphomutase (reversible) | 2-Phospho-D-glycerate [cytoplasm] + 0.079383 prot-A0A8B4BX98 [unknownCompartment3] -> 3-Phosphoglycerate [cytoplasm] | several | - | SAMN02745208_02564 | -
R0010_EXP_2: 2-Phospho-D-glycerate 2,3-phosphomutase | 3-Phosphoglycerate [cytoplasm] + 0.0298061 prot-A0A8B4BX98 [unknownCompartment3] -> 2-Phospho-D-glycerate [cytoplasm] | several | - | SAMN02745208_02564 | -
R0010_REV_EXP_3: 2-Phospho-D-glycerate 2,3-phosphomutase (reversible) | 2-Phospho-D-glycerate [cytoplasm] + 0.0274288 prot-A0A8B4BXC6 [unknownCompartment3] -> 3-Phosphoglycerate [cytoplasm] | several | - | SAMN02745208_02029 | -
R0010_EXP_3: 2-Phospho-D-glycerate 2,3-phosphomutase | 3-Phosphoglycerate [cytoplasm] + 0.0102987 prot-A0A8B4BXC6 [unknownCompartment3] -> 2-Phospho-D-glycerate [cytoplasm] | several | - | SAMN02745208_02029 | -
R0654: 3-phosphoglycerate dehydrogenase;D-3-phosphoglycerate dehydrogenase | 3-Phosphoglycerate [cytoplasm] + NAD [cytoplasm] + 0.00426948 prot-A0A8B4BTB9 [unknownCompartment3] -> 3-Phosphonooxypyruvate [cytoplasm] + H+ [cytoplasm] + NADH [cytoplasm] | several | - | SAMN02745208_00699 | -
R0654_REV: 3-phosphoglycerate dehydrogenase;D-3-phosphoglycerate dehydrogenase (reversible) | 3-Phosphonooxypyruvate [cytoplasm] + H+ [cytoplasm] + NADH [cytoplasm] + 0.0066792 prot-A0A8B4BTB9 [unknownCompartment3] -> 3-Phosphoglycerate [cytoplasm] + NAD [cytoplasm] | several | - | SAMN02745208_00699 | -
R0104: phosphate:oxaloacetate carboxy-lyase | CO2 [cytoplasm] + H2O [cytoplasm] + Phosphoenolpyruvate [cytoplasm] + 0.0541209 prot-A0A8B4BV85 [unknownCompartment3] -> Oxaloacetate [cytoplasm] + Phosphate [cytoplasm] | several | - | SAMN02745208_01214 | -
R0103: ATP:oxaloacetate carboxy-lyase (transphosphorylating) | ATP [cytoplasm] + Oxaloacetate [cytoplasm] + 0.426791 prot-A0A8B4BPQ1 [unknownCompartment3] -> ADP [cytoplasm] + CO2 [cytoplasm] + Phosphoenolpyruvate [cytoplasm] | several | - | SAMN02745208_00245 | -
R0478: Phosphoenolpyruvate:D-erythrose-4-phosphate | D-Erythrose4-phosphate [cytoplasm] + H2O [cytoplasm] + Phosphoenolpyruvate [cytoplasm] + 0.0904554 prot-A0A8B4BS41 [unknownCompartment3] -> DAHP [cytoplasm] + Phosphate [cytoplasm] | several | - | SAMN02745208_00206 | -
R0483: 2-Dehydro-3-deoxy-D-arabino-heptonate 7-phosphate phosphate-lyase | DAHP [cytoplasm] + 0.000439722 prot-A0A8B4BR74 [unknownCompartment3] -> 3-Dehydroquinate [cytoplasm] + Phosphate [cytoplasm] | several | - | SAMN02745208_00333 | -
R0484: 3-Dehydroquinate hydro-lyase | 3-Dehydroquinate [cytoplasm] + 0.0147876 prot-A0A8B4BTM6 [unknownCompartment3] -> 3-Dehydroshikimate [cytoplasm] + H2O [cytoplasm] | several | - | SAMN02745208_01541 | -
R0481_REV: Shikimate:NADP+ 5-oxidoreductase (reversible) | 3-Dehydroshikimate [cytoplasm] + H+ [cytoplasm] + NADPH [cytoplasm] + 0.0257194 prot-A0A8B4BS62 [unknownCompartment3] -> NADP [cytoplasm] + Shikimate [cytoplasm] | several | - | SAMN02745208_00783 | -
R0480: ATP:shikimate 3-phosphotransferase | ATP [cytoplasm] + Shikimate [cytoplasm] + 0.0926389 prot-A0A8B4BVU2 [unknownCompartment3] -> 3-phosphoshikimate [cytoplasm] + ADP [cytoplasm] | several | - | SAMN02745208_01147 | -
R0485: Phosphoenolpyruvate:3-phosphoshikimate | 3-phosphoshikimate [cytoplasm] + Phosphoenolpyruvate [cytoplasm] + 0.125206 prot-A0A8B4BPW0 [unknownCompartment3] -> 5-O-1-Carboxyvinyl-3-phosphoshikimate [cytoplasm] + Phosphate [cytoplasm] | several | - | SAMN02745208_00329 | -
R0474: 5-O-(1-Carboxyvinyl)-3-phosphoshikimate phosphate-lyase | 5-O-1-Carboxyvinyl-3-phosphoshikimate [cytoplasm] + 13.5252 prot-A0A8B4BQR2 [unknownCompartment3] -> Chorismate [cytoplasm] + Phosphate [cytoplasm] | several | - | SAMN02745208_00334 | -
R0470: Chorismate pyruvate-lyase (amino-accepting) | Chorismate [cytoplasm] + NH3 [cytoplasm] + 0.0161039 prot-A0A8B4BRN6 [unknownCompartment3] + 0.0374935 prot-A0A8B4BS60 [unknownCompartment3] -> H2O [cytoplasm] + Pyruvate [cytoplasm] + Vitamin-L1 [cytoplasm] | several | - | SAMN02745208_00689 and SAMN02745208_00688 | -
R0618: pyruvate carboxylase | ATP [cytoplasm] + H2CO3 [cytoplasm] + Pyruvate [cytoplasm] + 0.229014 prot-A0A8B4BWZ9 [unknownCompartment3] -> ADP [cytoplasm] + Oxaloacetate [cytoplasm] + Phosphate [cytoplasm] | several | - | SAMN02745208_01529 | -
R0619_REV: L-Aspartic acid:oxygen oxidoreductase (deaminating) (reversible) | H2O2 [cytoplasm] + NH3 [cytoplasm] + Oxaloacetate [cytoplasm] + 0.0155889 prot-A0A8B4BYA5 [unknownCompartment3] -> H2O [cytoplasm] + L-Aspartate [cytoplasm] + O2 [cytoplasm] | several | - | SAMN02745208_01968 | -
R0345: L-Citrulline:L-aspartate ligase (AMP-forming) | ATP [cytoplasm] + Citrulline [cytoplasm] + L-Aspartate [cytoplasm] + 3.45026 prot-A0A8B4BQY2 [unknownCompartment3] -> AMP [cytoplasm] + L-Argininosuccinate [cytoplasm] + PPi [cytoplasm] | several | - | SAMN02745208_00251 | -
R0343: N-(L-Argininosuccinate) arginie-lyase | L-Argininosuccinate [cytoplasm] + 0.00493174 prot-A0A8B4BQK1 [unknownCompartment3] -> Fumarate [cytoplasm] + L-Arginine [cytoplasm] | several | - | SAMN02745208_00250 | -
R0343_REV: N-(L-Argininosuccinate) arginie-lyase (reversible) | Fumarate [cytoplasm] + L-Arginine [cytoplasm] + 0.00493174 prot-A0A8B4BQK1 [unknownCompartment3] -> L-Argininosuccinate [cytoplasm] | several | - | SAMN02745208_00250 | -
R0621: arginase | H2O [cytoplasm] + L-Arginine [cytoplasm] + 0.00362755 prot-A0A8B4BSX5 [unknownCompartment3] -> Ornithine [cytoplasm] + Urea [cytoplasm] | several | - | SAMN02745208_01156 | -
R0445: L-Ornithine ammonia-lyase(cyclizing) | Ornithine [cytoplasm] + 0.518794 prot-A0A8B4BWB4 [unknownCompartment3] -> L-Proline [cytoplasm] + NH3 [cytoplasm] | several | - | SAMN02745208_02380 | -
R0448_REV_EXP_1: L-Proline:NAD+ 5-oxidoreductase (reversible) | L-Proline [cytoplasm] + NAD [cytoplasm] + 0.0384033 prot-A0A8B4BTN2 [unknownCompartment3] -> 1-Pyrroline-5-carboxylate [cytoplasm] + H+ [cytoplasm] + NADH [cytoplasm] | several | - | SAMN02745208_01420 | -
R0448_EXP_1: L-Proline:NAD+ 5-oxidoreductase | 1-Pyrroline-5-carboxylate [cytoplasm] + H+ [cytoplasm] + NADH [cytoplasm] + 0.00195977 prot-A0A8B4BTN2 [unknownCompartment3] -> L-Proline [cytoplasm] + NAD [cytoplasm] | several | - | SAMN02745208_01420 | -
R0448_REV_EXP_2: L-Proline:NAD+ 5-oxidoreductase (reversible) | L-Proline [cytoplasm] + NAD [cytoplasm] + 0.0382362 prot-A0A8B4BUR6 [unknownCompartment3] -> 1-Pyrroline-5-carboxylate [cytoplasm] + H+ [cytoplasm] + NADH [cytoplasm] | several | - | SAMN02745208_00777 | -
R0448_EXP_2: L-Proline:NAD+ 5-oxidoreductase | 1-Pyrroline-5-carboxylate [cytoplasm] + H+ [cytoplasm] + NADH [cytoplasm] + 0.00195124 prot-A0A8B4BUR6 [unknownCompartment3] -> L-Proline [cytoplasm] + NAD [cytoplasm] | several | - | SAMN02745208_00777 | -
T0082_REV: proline:Na+ symporter (reversible) | L-Proline [cytoplasm] + Na+ [cytoplasm] + 0.338398 prot-A0A8B4BTE8 [unknownCompartment3] -> L-Proline [extracellular] + Na+ [extracellular] | several | - | SAMN02745208_00732 | -
T0082: proline:Na+ symporter | L-Proline [extracellular] + Na+ [extracellular] + 0.338398 prot-A0A8B4BTE8 [unknownCompartment3] -> L-Proline [cytoplasm] + Na+ [cytoplasm] | several | - | SAMN02745208_00732 | -
R0647: pyrroline-5-carboxylate reductase;PCA reductase | 1-Pyrroline-5-carboxylate [cytoplasm] + H+ [cytoplasm] + NADPH [cytoplasm] + 0.00203417 prot-A0A8B4BUR6 [unknownCompartment3] -> L-Proline [cytoplasm] + NADP [cytoplasm] | several | - | SAMN02745208_00777 | -
R0621_REV: arginase (reversible) | Ornithine [cytoplasm] + Urea [cytoplasm] + 0.00186654 prot-A0A8B4BSX5 [unknownCompartment3] -> H2O [cytoplasm] + L-Arginine [cytoplasm] | several | - | SAMN02745208_01156 | -
R0622: arginine decarboxylase;arginine decarboxylase, degradative;pyruvoyl-dependent arginine decarboxylase;arginine decarboxylase, biosynthetic | L-Arginine [cytoplasm] + 1.35003 prot-A0A8B4BRD2 [unknownCompartment3] -> Agmatine [cytoplasm] + CO2 [cytoplasm] | several | - | SAMN02745208_00424 | -
R0447: Agmatine amidinohydrolase | Agmatine [cytoplasm] + H2O [cytoplasm] + 2.97472 prot-A0A8B4BUE0 [unknownCompartment3] -> Putrescine [cytoplasm] + Urea [cytoplasm] | several | - | SAMN02745208_01838 | -
R0766: carboxyspermidine dehydrogenase | H+ [cytoplasm] + L-Aspartic-4-semialdehyde [cytoplasm] + NADPH [cytoplasm] + Putrescine [cytoplasm] + 0.48138 prot-A0A8B4C0U8 [unknownCompartment3] -> Carboxyspermidine [cytoplasm] + H2O [cytoplasm] + NADP [cytoplasm] | several | - | SAMN02745208_02874 | -
R0767: carboxyspermidine decarboxylase | Carboxyspermidine [cytoplasm] + 0.241351 prot-A0A8B4BZJ6 [unknownCompartment3] -> CO2 [cytoplasm] + Spermidine [cytoplasm] | several | - | SAMN02745208_02875 | -
R0341: Urea amidohydrolase | H2O [cytoplasm] + Urea [cytoplasm] + 0.00288813 prot-A0A8B4BRB8 [unknownCompartment3] + 0.000555603 prot-A0A8B4BUE2 [unknownCompartment3] + 0.000532725 prot-A0A8B4BV43 [unknownCompartment3] -> CO2 [cytoplasm] + 2 NH3 [cytoplasm] | several | - | SAMN02745208_00903 and SAMN02745208_00902 and SAMN02745208_00901 | -
R0622_REV: arginine decarboxylase;arginine decarboxylase, degradative;pyruvoyl-dependent arginine decarboxylase;arginine decarboxylase, biosynthetic (reversible) | Agmatine [cytoplasm] + CO2 [cytoplasm] + 1.35003 prot-A0A8B4BRD2 [unknownCompartment3] -> L-Arginine [cytoplasm] | several | - | SAMN02745208_00424 | -
R0627: ornithine racemase | Ornithine [cytoplasm] + 0.00704183 prot-A0A8B4BZ57 [unknownCompartment3] -> D-Ornithine [cytoplasm] | several | - | SAMN02745208_02877 | -
R0627_REV: ornithine racemase (reversible) | D-Ornithine [cytoplasm] + 0.00704183 prot-A0A8B4BZ57 [unknownCompartment3] -> Ornithine [cytoplasm] | several | - | SAMN02745208_02877 | -
R0350_EXP_1: L-aspartate:L-glutamine amido-ligase (AMP-forming) | ATP [cytoplasm] + H2O [cytoplasm] + L-Aspartate [cytoplasm] + L-Glutamine [cytoplasm] + 3.33607 prot-A0A8B4BT87 [unknownCompartment3] -> AMP [cytoplasm] + L-Asparagine [cytoplasm] + L-Glutamate [cytoplasm] + PPi [cytoplasm] | several | - | SAMN02745208_00242 | -
R0357: L-Asparagine amidohydrolase | H2O [cytoplasm] + L-Asparagine [cytoplasm] + 0.00178694 prot-A0A8B4BS15 [unknownCompartment3] -> L-Aspartate [cytoplasm] + NH3 [cytoplasm] | several | - | SAMN02745208_00723 | -
R0350_EXP_2: L-aspartate:L-glutamine amido-ligase (AMP-forming) | ATP [cytoplasm] + H2O [cytoplasm] + L-Aspartate [cytoplasm] + L-Glutamine [cytoplasm] + 3.21866 prot-A0A8B4BV23 [unknownCompartment3] -> AMP [cytoplasm] + L-Asparagine [cytoplasm] + L-Glutamate [cytoplasm] + PPi [cytoplasm] | several | - | SAMN02745208_02054 | -
R0662_REV: 4-amino-4-deoxychorismate synthase;aminodeoxychorismate synthase (reversible) | 4-Amino-4-deoxychorismate [cytoplasm] + L-Glutamate [cytoplasm] + 2.80354 prot-A0A8B4BRN6 [unknownCompartment3] -> Chorismate [cytoplasm] + L-Glutamine [cytoplasm] | several | - | SAMN02745208_00688 | -
R0471: Chorismate pyruvate-lyase (amino-accepting) | Chorismate [cytoplasm] + L-Glutamine [cytoplasm] + 0.0161039 prot-A0A8B4BRN6 [unknownCompartment3] + 0.0374935 prot-A0A8B4BS60 [unknownCompartment3] -> L-Glutamate [cytoplasm] + Pyruvate [cytoplasm] + Vitamin-L1 [cytoplasm] | several | - | SAMN02745208_00689 and SAMN02745208_00688 | -
R0672_REV_EXP_1: alpha-aminoadipate aminotransferase;2-aminoadipatee:2-oxoglutarate aminotransferase;2-aminoadipate-2-oxoglutarate aminotransferase;L-2-aminoadipate aminotransferase (reversible) | 2-Oxoadipate [cytoplasm] + L-Glutamate [cytoplasm] + 7.497 prot-A0A8B4BWC9 [unknownCompartment3] -> 2-Oxoglutarate [cytoplasm] + L-2-Aminoadipate [cytoplasm] | several | - | SAMN02745208_02343 | -
R0501: 2-succinyl-5-enolpyruvyl-6-hydroxy-3-cyclohexene-1-carboxylate | 2-Oxoglutarate [cytoplasm] + Isochorismate [cytoplasm] + 63.7659 prot-A0A8B4BX00 [unknownCompartment3] -> 2-Succinyl-5-enolpyruvyl-6-hydroxy-3-cyclohexene-1-carboxylate [cytoplasm] + CO2 [cytoplasm] | several | - | SAMN02745208_02296 | -
R0502: 2-succinyl-6-hydroxy-2,4-cyclohexadiene-1-carboxylate synthase | 2-Succinyl-5-enolpyruvyl-6-hydroxy-3-cyclohexene-1-carboxylate [cytoplasm] + 0.0491933 prot-A0A8B4BVT1 [unknownCompartment3] -> Pyruvate [cytoplasm] + SHCHC [cytoplasm] | several | - | SAMN02745208_02297 | -
R0628: D-lactate dehydrogenase | H+ [cytoplasm] + NADH [cytoplasm] + Pyruvate [cytoplasm] + 0.000349128 prot-A0A8B4BRH0 [unknownCompartment3] -> D-Lactate [cytoplasm] + NAD [cytoplasm] | several | - | SAMN02745208_00475 | -
R0663_REV: hydroxyacylglutathione hydrolase;S-lactoylglutathione hydrolase;glyoxalase II (cytoplasmic) (reversible) | D-Lactate [cytoplasm] + Glutathione [cytoplasm] + 0.00160821 prot-A0A8B4BVT4 [unknownCompartment3] -> (R)-S-Lactoylglutathione [cytoplasm] + H2O [cytoplasm] | several | - | SAMN02745208_01137 | -
R0663: hydroxyacylglutathione hydrolase;S-lactoylglutathione hydrolase;glyoxalase II (cytoplasmic) | (R)-S-Lactoylglutathione [cytoplasm] + H2O [cytoplasm] + 0.00160821 prot-A0A8B4BVT4 [unknownCompartment3] -> D-Lactate [cytoplasm] + Glutathione [cytoplasm] | several | - | SAMN02745208_01137 | -
R0616: glutathione peroxidase | 2 Glutathione [cytoplasm] + H2O2 [cytoplasm] + 0.00752612 prot-A0A8B4BW99 [unknownCompartment3] -> Glutathione-disulfide [cytoplasm] + 2 H2O [cytoplasm] | several | - | SAMN02745208_02323 | -
R0620: glutathione gamma-glutamate hydrolase;(glutathion gamma-glutamyl hydrolase;glutathione hydrolase | Glutathione [cytoplasm] + H2O [cytoplasm] + 1.46557 prot-A0A8B4BY26 [unknownCompartment3] -> Cys-Gly [cytoplasm] + L-Glutamate [cytoplasm] | several | - | SAMN02745208_02866 | -
R0634: cysteinylglycine dipeptidase;Cys-Gly metallodipeptidase | Cys-Gly [cytoplasm] + H2O [cytoplasm] + 0.000492109 prot-A0A8B4BVE7 [unknownCompartment3] -> Glycine [cytoplasm] + L-Cysteine [cytoplasm] | several | - | SAMN02745208_02128 | -
R0393: O-Succinyl-L-homoserine succinate-lyase (adding cysteine) | L-Cysteine [cytoplasm] + O-Succinyl-L-homoserine [cytoplasm] + 0.108629 prot-A0A8B4BT62 [unknownCompartment3] -> Cystathionine [cytoplasm] + Succinate [cytoplasm] | several | - | SAMN02745208_01240 | -
R0387_EXP_1: Cystathionine L-homocysteine-lyase (deaminating) | Cystathionine [cytoplasm] + H2O [cytoplasm] + 7.89889 prot-A0A8B4BTN1 [unknownCompartment3] -> L-Homocysteine [cytoplasm] + NH3 [cytoplasm] + Pyruvate [cytoplasm] | several | - | SAMN02745208_01239 | -
R0795: L-Serine:pyruvate aminotransferase | L-Serine [cytoplasm] + Pyruvate [cytoplasm] + 0.0890606 prot-A0A8B4BR93 [unknownCompartment3] -> Hydroxypyruvate [cytoplasm] + L-Alanine [cytoplasm] | several | - | SAMN02745208_00698 | -
R0651: hydroxypyruvate reductase | H+ [cytoplasm] + Hydroxypyruvate [cytoplasm] + NADPH [cytoplasm] + 0.692985 prot-A0A8B4BSM4 [unknownCompartment3] -> Glycerate [cytoplasm] + NADP [cytoplasm] | several | - | SAMN02745208_00988 | -
R0795_REV: L-Serine:pyruvate aminotransferase (reversible) | Hydroxypyruvate [cytoplasm] + L-Alanine [cytoplasm] + 0.0890606 prot-A0A8B4BR93 [unknownCompartment3] -> L-Serine [cytoplasm] + Pyruvate [cytoplasm] | several | - | SAMN02745208_00698 | -
R0467: L-Serine hydro-lyase (adding indoleglycerol-phosphate) | L-Serine [cytoplasm] + indol [cytoplasm] + 0.161608 prot-A0A8B4BQP6 [unknownCompartment3] + 0.248548 prot-A0A8B4BR87 [unknownCompartment3] -> H2O [cytoplasm] + L-Tryptophan [cytoplasm] | several | - | SAMN02745208_00683 and SAMN02745208_00685 | -
R0482: L-Serine hydro-lyase (adding indoleglycerol-phosphate) | Indoleglycerol-phosphate [cytoplasm] + L-Serine [cytoplasm] + 0.161608 prot-A0A8B4BQP6 [unknownCompartment3] + 0.248548 prot-A0A8B4BR87 [unknownCompartment3] -> Glyceraldehyde3-phosphate [cytoplasm] + H2O [cytoplasm] + L-Tryptophan [cytoplasm] | several | - | SAMN02745208_00683 and SAMN02745208_00685 | -
R0723: L-Serine hydro-lyase (adding homocysteine) | L-Serine [cytoplasm] + Selenohomocysteine [cytoplasm] + 0.234758 prot-A0A8B4BVF2 [unknownCompartment3] -> H2O [cytoplasm] + L-Selenocystathionine [cytoplasm] | several | - | SAMN02745208_01003 | -
R0723_REV: L-Serine hydro-lyase (adding homocysteine) (reversible) | H2O [cytoplasm] + L-Selenocystathionine [cytoplasm] + 0.234758 prot-A0A8B4BVF2 [unknownCompartment3] -> L-Serine [cytoplasm] + Selenohomocysteine [cytoplasm] | several | - | SAMN02745208_01003 | -
R0356: L-alanine:NAD+ oxidoreductase (deaminating) | H2O [cytoplasm] + L-Alanine [cytoplasm] + NAD [cytoplasm] + 0.00382368 prot-A0A8B4BT15 [unknownCompartment3] -> H+ [cytoplasm] + NADH [cytoplasm] + NH3 [cytoplasm] + Pyruvate [cytoplasm] | several | - | SAMN02745208_00160 | -
R0488: L-Alanine racemase | L-Alanine [cytoplasm] + 0.00761778 prot-A0A8B4BYT3 [unknownCompartment3] -> D-Alanine [cytoplasm] | several | - | SAMN02745208_02617 | -
R0488_REV: L-Alanine racemase (reversible) | D-Alanine [cytoplasm] + 0.0114828 prot-A0A8B4BYT3 [unknownCompartment3] -> L-Alanine [cytoplasm] | several | - | SAMN02745208_02617 | -
R0490: D-Alanine D-Alanine ligase (ADP-forming) | ATP [cytoplasm] + 2 D-Alanine [cytoplasm] + 0.226312 prot-A0A8B4BVK0 [unknownCompartment3] -> ADP [cytoplasm] + D-Ala-D-Ala [cytoplasm] + Phosphate [cytoplasm] | several | - | SAMN02745208_02233 | -
R0718: UDP-N-acetylmuramoyl-tripeptide--D-alanyl-D-alanine ligase | ATP [cytoplasm] + D-Ala-D-Ala [cytoplasm] + UDP-N-acetylmuramoyl-L-alanyl-gamma-D-glutamyl-L-lysine [cytoplasm] + 7.25966 prot-A0A8B4BWV8 [unknownCompartment3] -> ADP [cytoplasm] + Phosphate [cytoplasm] + UDPMurNAc [cytoplasm] | several | - | SAMN02745208_02234 | -
R0387_EXP_2: Cystathionine L-homocysteine-lyase (deaminating) | Cystathionine [cytoplasm] + H2O [cytoplasm] + 8.13333 prot-A0A8B4BYQ1 [unknownCompartment3] -> L-Homocysteine [cytoplasm] + NH3 [cytoplasm] + Pyruvate [cytoplasm] | several | - | SAMN02745208_03072 | -
R0390_REV: L-Serine hydro-lyase (adding homocysteine) (reversible) | Cystathionine [cytoplasm] + H2O [cytoplasm] + 0.234758 prot-A0A8B4BVF2 [unknownCompartment3] -> L-Homocysteine [cytoplasm] + L-Serine [cytoplasm] | several | - | SAMN02745208_01003 | -
R0633_REV: L-serine hydro-lyase (adding hydrogen sulfide, L-cysteine-forming) (reversible) | H2O [cytoplasm] + L-Cysteine [cytoplasm] + 2.08555 prot-A0A8B4BVF2 [unknownCompartment3] -> H2S [cytoplasm] + L-Serine [cytoplasm] | several | - | SAMN02745208_01003 | -
R0797_EXP_1: L-cysteine:2-oxoglutarate aminotransferase | 2-Oxoglutarate [cytoplasm] + L-Cysteine [cytoplasm] + 0.0377821 prot-A0A8B4BR23 [unknownCompartment3] -> L-Glutamate [cytoplasm] + Mercaptopyruvate [cytoplasm] | several | - | SAMN02745208_00249 | -
R0672_REV_EXP_2: alpha-aminoadipate aminotransferase;2-aminoadipatee:2-oxoglutarate aminotransferase;2-aminoadipate-2-oxoglutarate aminotransferase;L-2-aminoadipate aminotransferase (reversible) | 2-Oxoadipate [cytoplasm] + L-Glutamate [cytoplasm] + 0.0799707 prot-A0A8B4BRH5 [unknownCompartment3] -> 2-Oxoglutarate [cytoplasm] + L-2-Aminoadipate [cytoplasm] | several | - | SAMN02745208_00446 | -
R0542: L-Valine:2-oxoglutarate aminotransferase | 2-Oxoglutarate [cytoplasm] + L-Valine [cytoplasm] + 0.00897721 prot-A0A8B4BUZ6 [unknownCompartment3] -> 3-Methyl-2-oxobutanoate [cytoplasm] + L-Glutamate [cytoplasm] | several | - | SAMN02745208_02032 | -
R0679_REV: 5-aminovalerate transaminase;5-aminovalerate aminotransferase (reversible) | 5-Oxopentanoate [cytoplasm] + L-Glutamate [cytoplasm] + 8.01852 prot-A0A8B4BRD9 [unknownCompartment3] -> 2-Oxoglutarate [cytoplasm] + 5-Aminopentanoate [cytoplasm] | several | - | SAMN02745208_00913 | -
R0672_EXP_1: alpha-aminoadipate aminotransferase;2-aminoadipatee:2-oxoglutarate aminotransferase;2-aminoadipate-2-oxoglutarate aminotransferase;L-2-aminoadipate aminotransferase | 2-Oxoglutarate [cytoplasm] + L-2-Aminoadipate [cytoplasm] + 3.53957 prot-A0A8B4BWC9 [unknownCompartment3] -> 2-Oxoadipate [cytoplasm] + L-Glutamate [cytoplasm] | several | - | SAMN02745208_02343 | -
R0671_EXP_1: 2-oxoadipate dehydrogenase | 2-Oxoadipate [cytoplasm] + CoA [cytoplasm] + NAD [cytoplasm] + 3.96386 prot-A0A8B4BQM4 [unknownCompartment3] -> CO2 [cytoplasm] + Glutaryl-CoA [cytoplasm] + H+ [cytoplasm] + NADH [cytoplasm] | several | - | SAMN02745208_00663 | -
R0671_EXP_2: 2-oxoadipate dehydrogenase | 2-Oxoadipate [cytoplasm] + CoA [cytoplasm] + NAD [cytoplasm] + 0.0150235 prot-A0A8B4BTR5 [unknownCompartment3] -> CO2 [cytoplasm] + Glutaryl-CoA [cytoplasm] + H+ [cytoplasm] + NADH [cytoplasm] | several | - | SAMN02745208_01573 | -
R0671_EXP_3: 2-oxoadipate dehydrogenase | 2-Oxoadipate [cytoplasm] + CoA [cytoplasm] + NAD [cytoplasm] + 0.0153325 prot-A0A8B4BTI3 [unknownCompartment3] -> CO2 [cytoplasm] + Glutaryl-CoA [cytoplasm] + H+ [cytoplasm] + NADH [cytoplasm] | several | - | SAMN02745208_01511 | -
R0671_EXP_4: 2-oxoadipate dehydrogenase | 2-Oxoadipate [cytoplasm] + CoA [cytoplasm] + NAD [cytoplasm] + 0.0154273 prot-A0A8B4BRE6 [unknownCompartment3] -> CO2 [cytoplasm] + Glutaryl-CoA [cytoplasm] + H+ [cytoplasm] + NADH [cytoplasm] | several | - | SAMN02745208_00426 | -
R0682_REV_EXP_1: cysteate aminotransferase;L-cysteate aminotransferase (reversible) | 3-Sulfopyruvate [cytoplasm] + L-Glutamate [cytoplasm] + 0.018158 prot-A0A8B4BR23 [unknownCompartment3] -> 2-Oxoglutarate [cytoplasm] + L-Cysteate [cytoplasm] | several | - | SAMN02745208_00249 | -
R0672_EXP_2: alpha-aminoadipate aminotransferase;2-aminoadipatee:2-oxoglutarate aminotransferase;2-aminoadipate-2-oxoglutarate aminotransferase;L-2-aminoadipate aminotransferase | 2-Oxoglutarate [cytoplasm] + L-2-Aminoadipate [cytoplasm] + 0.0665363 prot-A0A8B4BRH5 [unknownCompartment3] -> 2-Oxoadipate [cytoplasm] + L-Glutamate [cytoplasm] | several | - | SAMN02745208_00446 | -